Exchange and demand reactions in an organism or community that the file does not name
Subsystem of DvH_v4.1 (marichards/Dvh_Model), a genome-scale metabolic model of an organism or community that the file does not name. It holds 7 reactions.

Boundary reactions, extracellular space, enters the system: Niacin.

Boundary reactions, extracellular space, both ways: H2S; L-Cysteine.

Boundary reactions, extracellular space, leaves the system: Formate; L-Alanine; Ethanol.

Boundary reactions, extracellular space, closed by default: Pyruvate.